One subsystem of Lactobacillus paracasei strain DmW_181 (Tjmoutinho/Lactobacillus), a genome-scale metabolic model of Lacticaseibacillus paracasei: 9 reactions and 11 genes.
The model file names no subsystems; reactions are grouped by the subsystem or pathway that their identifiers have in BiGG, VMH, KEGG or MetaCyc, so a group may be only a fragment of its pathway.

reaction | equation | compartment | EC | gene rule | PMID
ATP:(R)-mevalonate 5-phosphotransferase | ATP + Mevalonic acid <=> ADP + H+ + 5-phosphomevalonate | cytosol | 2.7.1.36 | 1597__SBML_DOTpSBML_DOT__peg_._1130 or 1597__SBML_DOTpSBML_DOT__peg_._2920 | -
ATP:(R)-5-phosphomevalonate phosphotransferase | ATP + H+ + 5-phosphomevalonate <=> ADP + 5-diphosphomevalonate | cytosol | 2.7.4.2 | 1597__SBML_DOTpSBML_DOT__peg_._1586 | -
ATP:(R)-5-diphosphomevalonate carboxy-lyase (adding ATP; isopentenyl-diphosphate-forming) | ATP + 5-diphosphomevalonate => ADP + Phosphate + CO2 + Isopentenyldiphosphate | cytosol | 4.1.1.33 | 1597__SBML_DOTpSBML_DOT__peg_._1131 | -
trans,trans-Farnesyl-diphosphate:isopentenyl-diphosphate farnesyltranstransferase | Isopentenyldiphosphate + Farnesyldiphosphate => PPi + H+ + Geranylgeranyl diphosphate | cytosol | 2.5.1.29 | (1597__SBML_DOTpSBML_DOT__peg_._2266 or 1597__SBML_DOTpSBML_DOT__peg_._3209) or 1597__SBML_DOTpSBML_DOT__peg_._3208 | -
Isopentenyl-diphosphate delta3-delta2-isomerase | Isopentenyldiphosphate <=> DMAPP | cytosol | 5.3.3.2 | 1597__SBML_DOTpSBML_DOT__peg_._1132 | -
Dimethylallyl-diphosphate:isopentenyl-diphosphate | Isopentenyldiphosphate + DMAPP => PPi + H+ + Geranyldiphosphate | cytosol | 2.5.1.1 | 1597__SBML_DOTpSBML_DOT__peg_._1276 | -
Geranyl-diphosphate:isopentenyl-diphosphate geranyltrans-transferase | Isopentenyldiphosphate + Geranyldiphosphate => PPi + H+ + Farnesyldiphosphate | cytosol | 2.5.1.10 | 1597__SBML_DOTpSBML_DOT__peg_._1276 or 1597__SBML_DOTpSBML_DOT__peg_._1276 | -
Undecaprenyl diphosphate synthase | 8 Isopentenyldiphosphate + Farnesyldiphosphate <=> 8 PPi + 8 H+ + Bactoprenyl diphosphate | cytosol | 2.5.1.31 | 1597__SBML_DOTpSBML_DOT__peg_._1220 | -
(R)-Mevalonate:NAD+ oxidoreductase (CoA-acetylating) | 2 NAD + CoA + Mevalonic acid <=> 2 NADH + 2 H+ + HMG-CoA | cytosol | 1.1.1.88 | 1597__SBML_DOTpSBML_DOT__peg_._2445 | -

Genes: 1597__SBML_DOTpSBML_DOT__peg_._2266, 1597__SBML_DOTpSBML_DOT__peg_._3209, 1597__SBML_DOTpSBML_DOT__peg_._3208, 1597__SBML_DOTpSBML_DOT__peg_._1132, 1597__SBML_DOTpSBML_DOT__peg_._1131, 1597__SBML_DOTpSBML_DOT__peg_._1130, 1597__SBML_DOTpSBML_DOT__peg_._2920, 1597__SBML_DOTpSBML_DOT__peg_._2445, 1597__SBML_DOTpSBML_DOT__peg_._1276, 1597__SBML_DOTpSBML_DOT__peg_._1586, 1597__SBML_DOTpSBML_DOT__peg_._1220

Subsystem: Terpenoid backbone biosynthesis